chitin degradation III (Serratia) in an organism or community that the file does not name
Subsystem of GCA_900106755.1 (dienerlab/2026_strain_course), a genome-scale metabolic model of an organism or community that the file does not name. It holds 8 reactions and 9 genes.

1. chitobiose N-acetylglucosaminohydrolase, EC 3.2.1.52
   H2O + Chitobiose -> 2 N-Acetyl-D-glucosamine  (cytosol)
   Genes: FNNN01000001_1_321 or FNNN01000003_1_231 or FNNN01000003_1_232 or FNNN01000003_1_55 or FNNN01000005_1_84 or FNNN01000006_1_195 or FNNN01000014_1_111 or FNNN01000014_1_56 or FNNN01000034_1_18

2. beta-D-Galactosyl-1,4-beta-D-glucosylceramide N-acetylhexosaminohydrolase, EC 3.2.1.52
   H2O + GA2 -> LacCer + N-Acetyl-D-chondrosamine  (cytosol)
   Genes: FNNN01000001_1_321 or FNNN01000003_1_231 or FNNN01000003_1_232 or FNNN01000003_1_55 or FNNN01000005_1_84 or FNNN01000006_1_195 or FNNN01000014_1_111 or FNNN01000014_1_56 or FNNN01000034_1_18

3. Trihexosylceramide N-acetylhexosaminohydrolase, EC 3.2.1.52
   H2O + Globoside -> N-Acetyl-D-chondrosamine + Trihexosylceramide  (cytosol)
   Genes: FNNN01000001_1_321 or FNNN01000003_1_231 or FNNN01000003_1_232 or FNNN01000003_1_55 or FNNN01000005_1_84 or FNNN01000006_1_195 or FNNN01000014_1_111 or FNNN01000014_1_56 or FNNN01000034_1_18

4. N-Acetyl-D-galactosaminyl-(N-acetylneuraminyl)-D-galactosyl-D- glucosylceramide N-acetylhexosaminohydrolase, EC 3.2.1.52
   H2O + GM2 -> N-Acetyl-D-chondrosamine + GM3  (cytosol)
   Genes: FNNN01000001_1_321 or FNNN01000003_1_231 or FNNN01000003_1_232 or FNNN01000003_1_55 or FNNN01000005_1_84 or FNNN01000006_1_195 or FNNN01000014_1_111 or FNNN01000014_1_56 or FNNN01000034_1_18

5. chitobiose N-acetylglucosaminohydrolase, EC 3.2.1.52
   H2O + Chitobiose -> 2 N-Acetyl-beta-D-glucosamine  (cytosol)
   Genes: FNNN01000001_1_321 or FNNN01000003_1_231 or FNNN01000003_1_232 or FNNN01000003_1_55 or FNNN01000005_1_84 or FNNN01000006_1_195 or FNNN01000014_1_111 or FNNN01000014_1_56 or FNNN01000034_1_18

6. beta-D-Galactosyl-1,4-beta-D-glucosylceramide N-acetylhexosaminohydrolase, EC 3.2.1.52
   H2O + GA2 -> LacCer + N-Acetyl-beta-D-galactosamine  (cytosol)
   Genes: FNNN01000001_1_321 or FNNN01000003_1_231 or FNNN01000003_1_232 or FNNN01000003_1_55 or FNNN01000005_1_84 or FNNN01000006_1_195 or FNNN01000014_1_111 or FNNN01000014_1_56 or FNNN01000034_1_18

7. Trihexosylceramide N-acetylhexosaminohydrolase, EC 3.2.1.52
   H2O + Globoside -> Trihexosylceramide + N-Acetyl-beta-D-galactosamine  (cytosol)
   Genes: FNNN01000001_1_321 or FNNN01000003_1_231 or FNNN01000003_1_232 or FNNN01000003_1_55 or FNNN01000005_1_84 or FNNN01000006_1_195 or FNNN01000014_1_111 or FNNN01000014_1_56 or FNNN01000034_1_18

8. N-Acetyl-D-galactosaminyl-(N-acetylneuraminyl)-D-galactosyl-D- glucosylceramide N-acetylhexosaminohydrolase, EC 3.2.1.52
   H2O + GM2 -> GM3 + N-Acetyl-beta-D-galactosamine  (cytosol)
   Genes: FNNN01000001_1_321 or FNNN01000003_1_231 or FNNN01000003_1_232 or FNNN01000003_1_55 or FNNN01000005_1_84 or FNNN01000006_1_195 or FNNN01000014_1_111 or FNNN01000014_1_56 or FNNN01000034_1_18